blankName (saracardoso/Metabolic_Models): Carnitine shuttle (cytosolic)
Organism: Homo sapiens
56 reactions and 3 genes.

1. MAR02591, EC 2.3.1.21
   CoA + O-acetylcarnitine ⇌ acetyl-CoA + L-carnitine  (cytosol)
   Genes: CPT1A or CPT1C or CPT1B
   Evidence: PMID 14598172, 2351134, 6361812, 8132483

2. MAR00159, EC 2.3.1.21
   butyryl-CoA + L-carnitine ⇌ CoA + O-butanoylcarnitine  (cytosol)
   Genes: CPT1A or CPT1C or CPT1B
   Evidence: PMID 12133002, 4475632, 5810070

3. MAR02599, EC 2.3.1.21
   CoA + malonyl-carnitin ⇌ L-carnitine + malonyl-CoA  (cytosol)
   Genes: CPT1A or CPT1C or CPT1B
   Evidence: PMID 1735445, 1988962, 2355017, 6361812, 7892212

4. MAR02602, EC 2.3.1.21
   CoA + dodecanoylcarnitine ⇌ lauroyl-CoA + L-carnitine  (cytosol)
   Genes: CPT1A or CPT1C or CPT1B

5. MAR02605, EC 2.3.1.21
   CoA + tridecanoylcarnitine ⇌ L-carnitine + tridecanoyl-CoA  (cytosol)
   Genes: CPT1A or CPT1C or CPT1B

6. MAR02611, EC 2.3.1.21
   (9E)-tetradecenoyl-CoA + L-carnitine ⇌ CoA + tetradecenoylcarnitine(5)  (cytosol)
   Genes: CPT1A or CPT1C or CPT1B

7. MAR02614, EC 2.3.1.21
   (7Z)-tetradecenoyl-CoA + L-carnitine ⇌ CoA + tetradecenoylcarnitine(7)  (cytosol)
   Genes: CPT1A or CPT1C or CPT1B

8. MAR02620, EC 2.3.1.21
   5-tetradecenoyl-CoA + L-carnitine ⇌ CoA + tetradecenoylcarnitine(9)  (cytosol)
   Genes: CPT1A or CPT1C or CPT1B

9. MAR02623, EC 2.3.1.21
   CoA + pentadecanoylcarnitine ⇌ L-carnitine + pentadecanoyl-CoA  (cytosol)
   Genes: CPT1A or CPT1C or CPT1B

10. MAR02633, EC 2.3.1.21
   7-hexadecenoyl-CoA + L-carnitine ⇌ CoA + hexadecenoylcarnitine(9)  (cytosol)
   Genes: CPT1A or CPT1C or CPT1B

11. MAR02636, EC 2.3.1.21
   CoA + palmitoleoyl-carnitine ⇌ L-carnitine + palmitoleoyl-CoA  (cytosol)
   Genes: CPT1A or CPT1C or CPT1B
   Evidence: PMID 1735445, 1988962, 2355017, 6361812, 7892212

12. MAR02642, EC 2.3.1.21
   CoA + heptadecanoylcarnitine ⇌ heptadecanoyl-CoA + L-carnitine  (cytosol)
   Genes: CPT1A or CPT1C or CPT1B

13. MAR02648, EC 2.3.1.21
   (10Z)-heptadecenoyl-CoA + L-carnitine ⇌ CoA + heptadecenoylcarnitine(7)  (cytosol)
   Genes: CPT1A or CPT1C or CPT1B

14. MAR02651, EC 2.3.1.21
   9-heptadecenoyl-CoA + L-carnitine ⇌ CoA + heptadecenoylcarnitine(8)  (cytosol)
   Genes: CPT1A or CPT1C or CPT1B

15. MAR02657, EC 2.3.1.21
   (13Z)-octadecenoyl-CoA + L-carnitine ⇌ CoA + octadecenoylcarnitine(5)  (cytosol)
   Genes: CPT1A or CPT1C or CPT1B

16. MAR02660, EC 2.3.1.21
   CoA + octadecenoylcarnitine(7) ⇌ cis-vaccenoyl-CoA + L-carnitine  (cytosol)
   Genes: CPT1A or CPT1C or CPT1B

17. MAR02663, EC 2.3.1.21
   CoA + L-oleoylcarnitine ⇌ L-carnitine + oleoyl-CoA  (cytosol)
   Genes: CPT1A or CPT1C or CPT1B
   Evidence: PMID 1735445, 1988962, 2355017, 6361812, 7892212

18. MAR02666, EC 2.3.1.21
   (9E)-octadecenoyl-CoA + L-carnitine ⇌ (9E)-octadecenoylcarnitine + CoA  (cytosol)
   Genes: CPT1A or CPT1C or CPT1B

19. MAR02669, EC 2.3.1.21
   (7Z)-octadecenoyl-CoA + L-carnitine ⇌ CoA + octadecenoylcarnitine(11)  (cytosol)
   Genes: CPT1A or CPT1C or CPT1B

20. MAR02672, EC 2.3.1.21
   (6Z,9Z)-octadecadienoyl-CoA + L-carnitine ⇌ (6Z,9Z)-octadecadienoylcarnitine + CoA  (cytosol)
   Genes: CPT1A or CPT1C or CPT1B

21. MAR02675, EC 2.3.1.21
   CoA + nonadecanoylcarnitine ⇌ L-carnitine + nonadecanoyl-CoA  (cytosol)
   Genes: CPT1A or CPT1C or CPT1B

22. MAR02678, EC 2.3.1.21
   CoA + eicosanoylcarnitine ⇌ eicosanoyl-CoA + L-carnitine  (cytosol)
   Genes: CPT1A or CPT1C or CPT1B

23. MAR02681, EC 2.3.1.21
   (13Z)-eicosenoyl-CoA + L-carnitine ⇌ CoA + eicosenoylcarnitine(7)  (cytosol)
   Genes: CPT1A or CPT1C or CPT1B

24. MAR02684, EC 2.3.1.21
   (11Z)-eicosenoyl-CoA + L-carnitine ⇌ CoA + eicosenoylcarnitine(9)  (cytosol)
   Genes: CPT1A or CPT1C or CPT1B

25. MAR02687, EC 2.3.1.21
   9-eicosenoyl-CoA + L-carnitine ⇌ CoA + eicosenoylcarnitine(11)  (cytosol)
   Genes: CPT1A or CPT1C or CPT1B

26. MAR02690, EC 2.3.1.21
   (8Z,11Z)-eicosadienoyl-CoA + L-carnitine ⇌ (8Z,11Z)-eicosadienoylcarnitine + CoA  (cytosol)
   Genes: CPT1A or CPT1C or CPT1B

27. MAR02693, EC 2.3.1.21
   (5Z,8Z,11Z)-eicosatrienoyl-CoA + L-carnitine ⇌ (5Z,8Z,11Z)-eicosatrienoylcarnitine + CoA  (cytosol)
   Genes: CPT1A or CPT1C or CPT1B

28. MAR02699, EC 2.3.1.21
   CoA + heneicosanoylcarnitine ⇌ heneicosanoyl-CoA + L-carnitine  (cytosol)
   Genes: CPT1A or CPT1C or CPT1B

29. MAR02702, EC 2.3.1.21
   CoA + docosanoylcarnitine ⇌ docosanoyl-CoA + L-carnitine  (cytosol)
   Genes: CPT1A or CPT1C or CPT1B

30. MAR02705, EC 2.3.1.21
   (13Z)-docosenoyl-CoA + L-carnitine ⇌ CoA + docosenoylcarnitine  (cytosol)
   Genes: CPT1A or CPT1C or CPT1B

31. MAR02708, EC 2.3.1.21
   (11Z)-docosenoyl-CoA + L-carnitine ⇌ CoA + docosenoylcarnitine(11)  (cytosol)
   Genes: CPT1A or CPT1C or CPT1B

32. MAR02711, EC 2.3.1.21
   CoA + octadecatrienoylcarnitine ⇌ L-carnitine + linolenoyl-CoA  (cytosol)
   Genes: CPT1A or CPT1C or CPT1B

33. MAR02714, EC 2.3.1.21
   (6Z,9Z,12Z,15Z)-octadecatetraenoyl-CoA + L-carnitine ⇌ (6Z,9Z,12Z,15Z)-octadecatetraenoylcarnitine + CoA  (cytosol)
   Genes: CPT1A or CPT1C or CPT1B

34. MAR02717, EC 2.3.1.21
   (8Z,11Z,14Z,17Z)-eicosatetraenoyl-CoA + L-carnitine ⇌ (8Z,11Z,14Z,17Z)-eicosatetraenoylcarnitine + CoA  (cytosol)
   Genes: CPT1A or CPT1C or CPT1B

35. MAR02720, EC 2.3.1.21
   (5Z,8Z,11Z,14Z,17Z)-eicosapentaenoyl-CoA + L-carnitine → (5Z,8Z,11Z,14Z,17Z)-eicosapentaenoylcarnitine + CoA  (cytosol)
   Genes: CPT1A or CPT1C or CPT1B Closed in the default model.

36. MAR02726, EC 2.3.1.21
   (7Z,10Z,13Z,16Z,19Z)-docosapentaenoyl-CoA + L-carnitine ⇌ (7Z,10Z,13Z,16Z,19Z)-docosapentaenoylcarnitine + CoA  (cytosol)
   Genes: CPT1A or CPT1C or CPT1B

37. MAR02730, EC 2.3.1.21
   (4Z,7Z,10Z,13Z,16Z,19Z)-docosahexaenoyl-CoA + L-carnitine ⇌ CoA + docosahexaenoylcarnitine  (cytosol)
   Genes: CPT1A or CPT1C or CPT1B

38. MAR02733, EC 2.3.1.21
   (11Z,14Z,17Z)-eicosatrienoyl-CoA + L-carnitine ⇌ (11Z,14Z,17Z)-eicosatrienoylcarnitine + CoA  (cytosol)
   Genes: CPT1A or CPT1C or CPT1B

39. MAR02736, EC 2.3.1.21
   13,16,19-docosatrienoyl-CoA + L-carnitine ⇌ 13,16,19-docosatrienoylcarnitine + CoA  (cytosol)
   Genes: CPT1A or CPT1C or CPT1B

40. MAR02739, EC 2.3.1.21
   10,13,16,19-docosatetraenoyl-CoA + L-carnitine ⇌ 10,13,16,19-docosatetraenoylcarnitine + CoA  (cytosol)
   Genes: CPT1A or CPT1C or CPT1B

41. MAR02746, EC 2.3.1.21
   CoA + gamma-linolenoylcarnitine ⇌ gamma-linolenoyl-CoA + L-carnitine  (cytosol)
   Genes: CPT1A or CPT1C or CPT1B

42. MAR02752, EC 2.3.1.21
   CoA + eicosatrienoylcarnitine ⇌ dihomo-gamma-linolenoyl-CoA + L-carnitine  (cytosol)
   Genes: CPT1A or CPT1C or CPT1B

43. MAR02759, EC 2.3.1.21
   (7Z,10Z,13Z,16Z)-docosatetraenoyl-CoA + L-carnitine ⇌ CoA + ocosatetraenoylcarnitine  (cytosol)
   Genes: CPT1A or CPT1C or CPT1B

44. MAR02762, EC 2.3.1.21
   (4Z,7Z,10Z,13Z,16Z)-docosapentaenoyl-CoA + L-carnitine ⇌ (4Z,7Z,10Z,13Z,16Z)-docosapentaenoylcarnitine + CoA  (cytosol)
   Genes: CPT1A or CPT1C or CPT1B

45. MAR02768, EC 2.3.1.21
   (11Z,14Z)-eicosadienoyl-CoA + L-carnitine ⇌ CoA + eicosadienoylcarnitine  (cytosol)
   Genes: CPT1A or CPT1C or CPT1B

46. MAR02771, EC 2.3.1.21
   (13Z,16Z)-docosadienoyl-CoA + L-carnitine ⇌ (13Z,16Z)-docosadienoylcarnitine + CoA + H+  (cytosol)
   Genes: CPT1A or CPT1C or CPT1B

47. MAR02774, EC 2.3.1.21
   10,13,16-docosatrienoyl-CoA + L-carnitine ⇌ 10,13,16-docosatrienoylcarnitine + CoA  (cytosol)
   Genes: CPT1A or CPT1C or CPT1B

48. MAR02877, EC 2.3.1.21
   12,15,18,21-tetracosatetraenoyl-CoA + L-carnitine → 12,15,18,21-tetracosatetraenoylcarnitine + CoA  (cytosol)
   Genes: CPT1A or CPT1C or CPT1B Closed in the default model.

49. MAR03521
   4(R),8-dimethyl-nonanoyl-CoA + L-carnitine ⇌ 4,8-dimethylnonanoylcarnitine + CoA  (cytosol)

50. MAR02594, EC 2.3.1.21
   CoA + O-propanoylcarnitine → L-carnitine + propanoyl-CoA  (cytosol)
   Genes: CPT1A or CPT1C or CPT1B
   Evidence: PMID 12133002, 4475632, 5810070 Closed in the default model.

51. MAR02608, EC 2.3.1.21
   CoA + tetradecanoylcarnitine → L-carnitine + myristoyl-CoA  (cytosol)
   Genes: CPT1A or CPT1C or CPT1B Closed in the default model.

52. MAR02626, EC 2.3.1.21
   CoA + L-palmitoylcarnitine → L-carnitine + palmitoyl-CoA  (cytosol)
   Genes: CPT1A or CPT1C or CPT1B
   Evidence: PMID 1735445, 1988962, 2355017, 6361812, 7892212, 14517221, 9691089, 11790793, 14711372, 11356169, 9344464 Closed in the default model.

53. MAR02654, EC 2.3.1.21
   CoA + stearoylcarnitine → L-carnitine + stearoyl-CoA  (cytosol)
   Genes: CPT1A or CPT1C or CPT1B Closed in the default model.

54. MAR02742, EC 2.3.1.21
   CoA + linoleic-carnitine → L-carnitine + linoleoyl-CoA  (cytosol)
   Genes: CPT1A or CPT1C or CPT1B
   Evidence: PMID 1735445, 1988962, 2355017, 6361812, 7892212 Closed in the default model.

55. MAR02755, EC 2.3.1.21
   arachidonyl-carnitine + CoA → arachidonyl-CoA + L-carnitine  (cytosol)
   Genes: CPT1A or CPT1C or CPT1B
   Evidence: PMID 1735445, 1988962, 2355017, 6361812, 7892212 Closed in the default model.

56. MAR03032, EC 2.3.1.21
   CoA + L-octanoylcarnitine → L-carnitine + octanoyl-CoA  (cytosol)
   Genes: CPT1A or CPT1C or CPT1B
   Evidence: PMID 1735445, 1988962, 2355017, 6361812, 7892212 Closed in the default model.